Path2Models BMID000000142367: Fatty acid elongation
Organism: Escherichia coli O18:K1:H7 (strain IHE3034 / ExPEC)
25 reactions and 14 genes.
The model assigns no subsystems; reactions are grouped by the KEGG pathway of their KEGG reaction, so a group may be only a fragment of its pathway. Arrows are two-way because the pipeline did not curate directions.

- CoA + 3-oxohexanoyl-CoA <-> acetyl-CoA(4-) + butanoyl-CoA in the intracellular. butanoyl-CoA:acetyl-CoA C-butanoyltransferase (EC 2.3.1.155, 2.3.1.16, 2.3.1.9), encoded by ECOK1_2459 or ECOK1_3248 or ECOK1_2623.
- CoA + 3-oxooctanoyl-CoA <-> acetyl-CoA(4-) + hexanoyl-CoA in the intracellular. Hexanoyl-CoA:acetyl-CoA C-acyltransferase (EC 2.3.1.155, 2.3.1.16, 2.3.1.9), encoded by ECOK1_2623.
- CoA + 3-oxodecanoyl-CoA <-> acetyl-CoA(4-) + octanoyl-CoA(4-) in the intracellular. Octanoyl-CoA:acetyl-CoA C-acyltransferase (EC 2.3.1.155, 2.3.1.16, 2.3.1.9), encoded by ECOK1_2623.
- CoA + 3-oxolauroyl-CoA <-> acetyl-CoA(4-) + decanoyl-CoA in the intracellular. Decanoyl-CoA:acetyl-CoA C-acyltransferase (EC 2.3.1.155, 2.3.1.16, 2.3.1.9), encoded by ECOK1_2623.
- CoA + 3-oxotetradecanoyl-CoA <-> acetyl-CoA(4-) + lauroyl-CoA(4-) in the intracellular. Lauroyl-CoA:acetyl-CoA C-acyltransferase (EC 2.3.1.155, 2.3.1.16, 2.3.1.9), encoded by ECOK1_2623.
- CoA + 3-oxopalmitoyl-CoA(4-) <-> acetyl-CoA(4-) + myristoyl-CoA(4-) in the intracellular. myristoyl-CoA:acetylCoA C-myristoyltransferase (EC 2.3.1.155, 2.3.1.16, 2.3.1.9), encoded by ECOK1_2623.
- H(+) + NADPH + trans-tetradec-2-enoyl-CoA <-> myristoyl-CoA(4-) + NADP(+) in the intracellular. trans-Tetradec-2-enoyl-CoA reductase (EC 1.3.1.38, 1.3.1.8), encoded by ECOK1_0244.
- H(+) + (E)-hexadec-2-enoyl-CoA + NADPH <-> NADP(+) + palmitoyl-CoA in the intracellular. hexadecanoyl-CoA:NADP+ trans-2-oxidoreductase (EC 1.3.1.38, 1.3.1.8), encoded by ECOK1_0244.
- H(+) + NADPH + trans-dodec-2-enoyl-CoA(4-) <-> lauroyl-CoA(4-) + NADP(+) in the intracellular. trans-Dodec-2-enoyl-CoA reductase (EC 1.3.1.38, 1.3.1.8), encoded by ECOK1_0244.
- H(+) + trans-dec-2-enoyl-CoA + NADPH <-> decanoyl-CoA + NADP(+) in the intracellular. trans-Dec-2-enoyl-CoA reductase (EC 1.3.1.38, 1.3.1.8), encoded by ECOK1_0244.
- H(+) + NADPH + trans-oct-2-enoyl-CoA <-> octanoyl-CoA(4-) + NADP(+) in the intracellular. trans-Oct-2-enoyl-CoA reductase (EC 1.3.1.38, 1.3.1.8), encoded by ECOK1_0244.
- H(+) + NADPH + trans-hex-2-enoyl-CoA <-> NADP(+) + hexanoyl-CoA in the intracellular. trans-Hex-2-enoyl-CoA reductase (EC 1.3.1.38, 1.3.1.8), encoded by ECOK1_0244.
- H2O + palmitoyl-CoA <-> H(+) + palmitate + CoA in the intracellular. Palmitoyl-CoA hydrolase (EC 3.1.2.2, 3.1.2.22), encoded by ECOK1_1408 or ECOK1_0434 or ECOK1_0483 or ECOK1_1922 or MetaCyc_GI9T_1408_MONOMER.
- H(+) + NADH(2-) + 3-oxohexanoyl-CoA <-> (S)-3-hydroxyhexanoyl-CoA + NAD(+) in the intracellular. (S)-hydroxyhexanoyl-CoA:NAD+ oxidoreductase (EC 1.1.1.211, 1.1.1.35), encoded by ECOK1_2622 or ECOK1_4315.
- H2O + trans-hex-2-enoyl-CoA <-> (S)-3-hydroxyhexanoyl-CoA in the intracellular. (S)-Hydroxyhexanoyl-CoA hydro-lyase (EC 4.2.1.-, 4.2.1.17, 4.2.1.74), encoded by ECOK1_2622 or ECOK1_4315.
- H(+) + NADH(2-) + 3-oxooctanoyl-CoA <-> (S)-3-hydroxyoctanoyl-CoA + NAD(+) in the intracellular. (S)-hydroxyoctanoyl-CoA:NAD+ oxidoreductase (EC 1.1.1.211, 1.1.1.35), encoded by ECOK1_2622 or ECOK1_4315.
- H2O + trans-oct-2-enoyl-CoA <-> (S)-3-hydroxyoctanoyl-CoA in the intracellular. (S)-Hydroxyoctanoyl-CoA hydro-lyase (EC 4.2.1.17, 4.2.1.74), encoded by ECOK1_2622 or ECOK1_4315.
- H(+) + NADH(2-) + 3-oxodecanoyl-CoA <-> (S)-3-hydroxydecanoyl-CoA + NAD(+) in the intracellular. (S)-hydroxydecanoyl-CoA:NAD+ oxidoreductase (EC 1.1.1.211, 1.1.1.35), encoded by ECOK1_2622 or ECOK1_4315.
- H2O + trans-dec-2-enoyl-CoA <-> (S)-3-hydroxydecanoyl-CoA in the intracellular. (S)-Hydroxydecanoyl-CoA hydro-lyase (EC 4.2.1.17, 4.2.1.74), encoded by ECOK1_2622 or ECOK1_4315 or MetaCyc_GI9T_4720_MONOMER or MetaCyc_GI9T_2622_MONOMER or MetaCyc_GI9T_4313_MONOMER.
- H(+) + NADH(2-) + 3-oxolauroyl-CoA <-> (S)-3-hydroxylauroyl-CoA + NAD(+) in the intracellular. (S)-3-hydroxydodecanoyl-CoA:NAD+ oxidoreductase (EC 1.1.1.211, 1.1.1.35), encoded by ECOK1_2622 or ECOK1_4315.
- H2O + trans-dodec-2-enoyl-CoA(4-) <-> (S)-3-hydroxylauroyl-CoA in the intracellular. (S)-3-Hydroxydodecanoyl-CoA hydro-lyase (EC 4.2.1.17, 4.2.1.74), encoded by ECOK1_2622 or ECOK1_4315.
- H(+) + NADH(2-) + 3-oxotetradecanoyl-CoA <-> (S)-3-hydroxytetradecanoyl-CoA + NAD(+) in the intracellular. (S)-3-Hydroxytetradecanoyl-CoA:NAD+ oxidoreductase (EC 1.1.1.211, 1.1.1.35), encoded by ECOK1_2622 or ECOK1_4315.
- H2O + trans-tetradec-2-enoyl-CoA <-> (S)-3-hydroxytetradecanoyl-CoA in the intracellular. (S)-3-Hydroxytetradecanoyl-CoA hydro-lyase (EC 4.2.1.17, 4.2.1.74), encoded by ECOK1_2622 or ECOK1_4315.
- H(+) + NADH(2-) + 3-oxopalmitoyl-CoA(4-) <-> NAD(+) + (S)-3-hydroxypalmitoyl-CoA in the intracellular. (S)-3-Hydroxyhexadecanoyl-CoA:NAD+ oxidoreductase (EC 1.1.1.211, 1.1.1.35), encoded by ECOK1_2622 or ECOK1_4315.
- H2O + (E)-hexadec-2-enoyl-CoA <-> (S)-3-hydroxypalmitoyl-CoA in the intracellular. (S)-3-Hydroxyhexadecanoyl-CoA hydro-lyase (EC 4.2.1.17, 4.2.1.74), encoded by ECOK1_2622 or ECOK1_4315.

Genes: ECOK1_2459, ECOK1_3248, ECOK1_2623, ECOK1_2622, ECOK1_4315, MetaCyc_GI9T_4720_MONOMER, MetaCyc_GI9T_2622_MONOMER, MetaCyc_GI9T_4313_MONOMER, ECOK1_1408, ECOK1_0434, ECOK1_0483, ECOK1_1922, MetaCyc_GI9T_1408_MONOMER, ECOK1_0244